One subsystem of AGORA2 Escherichia coli PA9, a genome-scale metabolic model of Escherichia coli PA9, version 2.01: 1129 reactions (part 1 of 5).

1. 1,5-Diaminopentane diffusion extracellular to periplasm
   1,5-Diaminopentane [extracellular space] <-> 1,5-Diaminopentane [periplasm]

2. Lysine/Cadaverine antiporter, periplasmatic
   1,5-Diaminopentane [cytosol] + H+ [periplasm] + L-lysine [periplasm] <-> 1,5-Diaminopentane [periplasm] + H+ [cytosol] + L-lysine [cytosol]

3. L-lysine reversible transport via proton symport, periplasmatic
   H+ [periplasm] + L-lysine [periplasm] <-> H+ [cytosol] + L-lysine [cytosol]

4. L-lysine transport out via proton antiport (cytoplasm to extracellular), periplasmatic
   H+ [periplasm] + L-lysine [cytosol] -> H+ [cytosol] + L-lysine [periplasm]

5. L-lysine diffusion extracellular to periplasm
   L-lysine [extracellular space] <-> L-lysine [periplasm]

6. 1,5-Diaminopentane (cadaverine) export, periplasmatic
   1,5-Diaminopentane [cytosol] -> 1,5-Diaminopentane [periplasm]

7. 1-hydroxy S-ibuprofen-glucuronide diffusion extracellular to periplasm
   1-hydroxy S-ibuprofen-glucuronide [extracellular space] <-> 1-hydroxy S-ibuprofen-glucuronide [periplasm]

8. Glucuronate transport in via proton symport (in),1-hydroxy S-ibuprofen-glucuronide, periplasmatic
   1-hydroxy S-ibuprofen-glucuronide [periplasm] + H+ [periplasm] -> 1-hydroxy S-ibuprofen-glucuronide [cytosol] + H+ [cytosol]

9. beta-glucuronidase reaction product export,1-hydroxy S-ibuprofen, periplasmatic
   1-hydroxy S-ibuprofen [cytosol] -> 1-hydroxy S-ibuprofen [periplasm]

10. 1-hydroxy S-ibuprofen diffusion extracellular to periplasm
   1-hydroxy S-ibuprofen [extracellular space] <-> 1-hydroxy S-ibuprofen [periplasm]

11. 1-OH-midazolam-glucuronide diffusion extracellular to periplasm
   1-OH-midazolam-glucuronide [extracellular space] <-> 1-OH-midazolam-glucuronide [periplasm]

12. Glucuronate transport in via proton symport 1-OH-midazolam-glucuronide, periplasmatic
   1-OH-midazolam-glucuronide [periplasm] + H+ [periplasm] -> 1-OH-midazolam-glucuronide [cytosol] + H+ [cytosol]

13. beta-glucuronidase reaction product export 1-OH-midazolam, periplasmatic
   1-OH-midazolam [cytosol] -> 1-OH-midazolam [periplasm]

14. 1-OH-midazolam diffusion extracellular to periplasm
   1-OH-midazolam [extracellular space] <-> 1-OH-midazolam [periplasm]

15. 2-Dehydro-3-deoxy-D-gluconate diffusion extracellular to periplasm
   2-Dehydro-3-deoxy-D-gluconate [extracellular space] <-> 2-Dehydro-3-deoxy-D-gluconate [periplasm]

16. 2-dehydro-3-deoxy-D-gluconate transport via proton symport, reversible, periplasmatic
   2-Dehydro-3-deoxy-D-gluconate [periplasm] + H+ [periplasm] <-> 2-Dehydro-3-deoxy-D-gluconate [cytosol] + H+ [cytosol]

17. 2-Demethylmenaquinone 8 diffusion extracellular to periplasm
   2-Demethylmenaquinone 8 [extracellular space] <-> 2-Demethylmenaquinone 8 [periplasm]

18. 2-Demethylmenaquinone 8 uptake via ABC transporter, periplasmatic
   2-Demethylmenaquinone 8 [periplasm] + ATP [cytosol] + H2O [cytosol] -> 2-Demethylmenaquinone 8 [cytosol] + ADP [cytosol] + H+ [cytosol] + phosphate [cytosol]

19. 2-hydroxy-atorvastatin-acyl-glucuronide diffusion extracellular to periplasm
   2-hydroxy-atorvastatin-acyl-glucuronide [extracellular space] <-> 2-hydroxy-atorvastatin-acyl-glucuronide [periplasm]

20. Glucuronate transport in via proton symport 2-hydroxy-atorvastatin-acyl-glucuronide, periplasmatic
   2-hydroxy-atorvastatin-acyl-glucuronide [periplasm] + H+ [periplasm] -> 2-hydroxy-atorvastatin-acyl-glucuronide [cytosol] + H+ [cytosol]

21. beta-glucuronidase reaction product export 2-hydroxy-atorvastatin-acid / ortho-hydroxy-atorvastatin acid, periplasmatic
   2-hydroxy-atorvastatin-acid / ortho-hydroxy-atorvastatin acid [cytosol] -> 2-hydroxy-atorvastatin-acid / ortho-hydroxy-atorvastatin acid [periplasm]

22. 2-hydroxy-atorvastatin-acid / ortho-hydroxy-atorvastatin acid diffusion extracellular to periplasm
   2-hydroxy-atorvastatin-acid / ortho-hydroxy-atorvastatin acid [extracellular space] <-> 2-hydroxy-atorvastatin-acid / ortho-hydroxy-atorvastatin acid [periplasm]

23. 2-hydroxy-atorvastatin-lactone-glucuronide diffusion extracellular to periplasm
   2-hydroxy-atorvastatin-lactone-glucuronide [extracellular space] <-> 2-hydroxy-atorvastatin-lactone-glucuronide [periplasm]

24. Glucuronate transport in via proton symport 2-hydroxy-atorvastatin-lactone-glucuronide, periplasmatic
   2-hydroxy-atorvastatin-lactone-glucuronide [periplasm] + H+ [periplasm] -> 2-hydroxy-atorvastatin-lactone-glucuronide [cytosol] + H+ [cytosol]

25. beta-glucuronidase reaction product export 2-hydroxy-atorvastatin-lactone / ortho-hydroxy-atorvastatin lactone, periplasmatic
   2-hydroxy-atorvastatin-lactone / ortho-hydroxy-atorvastatin lactone [cytosol] -> 2-hydroxy-atorvastatin-lactone / ortho-hydroxy-atorvastatin lactone [periplasm]

26. 2-hydroxy-atorvastatin-lactone / ortho-hydroxy-atorvastatin lactone diffusion extracellular to periplasm
   2-hydroxy-atorvastatin-lactone / ortho-hydroxy-atorvastatin lactone [extracellular space] <-> 2-hydroxy-atorvastatin-lactone / ortho-hydroxy-atorvastatin lactone [periplasm]

27. 2-hydroxy S-ibuprofen-glucuronide diffusion extracellular to periplasm
   2-hydroxy S-ibuprofen-glucuronide [extracellular space] <-> 2-hydroxy S-ibuprofen-glucuronide [periplasm]

28. Glucuronate transport in via proton symport (in),2-hydroxy S-ibuprofen-glucuronide, periplasmatic
   2-hydroxy S-ibuprofen-glucuronide [periplasm] + H+ [periplasm] -> 2-hydroxy S-ibuprofen-glucuronide [cytosol] + H+ [cytosol]

29. beta-glucuronidase reaction product export,2-hydroxy-S-ibuprofen, periplasmatic
   2-hydroxy-S-ibuprofen [cytosol] -> 2-hydroxy-S-ibuprofen [periplasm]

30. 2-hydroxy-S-ibuprofen diffusion extracellular to periplasm
   2-hydroxy-S-ibuprofen [extracellular space] <-> 2-hydroxy-S-ibuprofen [periplasm]

31. 2-Oxobutanoate diffusion extracellular to periplasm
   2-Oxobutanoate [extracellular space] <-> 2-Oxobutanoate [periplasm]

32. 2-Oxobutanoate transport via proton symport, reversible, periplasmatic
   2-Oxobutanoate [periplasm] + H+ [periplasm] <-> 2-Oxobutanoate [cytosol] + H+ [cytosol]

33. 2-Hydroxy Carbamazepine Glucuronide diffusion extracellular to periplasm
   2-Hydroxy Carbamazepine Glucuronide [extracellular space] <-> 2-Hydroxy Carbamazepine Glucuronide [periplasm]

34. Glucuronate transport in via proton symport 2-Hydroxy Carbamazepine Glucuronide, periplasmatic
   2-Hydroxy Carbamazepine Glucuronide [periplasm] + H+ [periplasm] -> 2-Hydroxy Carbamazepine Glucuronide [cytosol] + H+ [cytosol]

35. beta-glucuronidase reaction product export 2-Hydroxycarbamazepine, periplasmatic
   2-Hydroxycarbamazepine [cytosol] -> 2-Hydroxycarbamazepine [periplasm]

36. 2-Hydroxycarbamazepine diffusion extracellular to periplasm
   2-Hydroxycarbamazepine [extracellular space] <-> 2-Hydroxycarbamazepine [periplasm]

37. 2-Hydroxymetronidazole Glucuronide diffusion extracellular to periplasm
   2-Hydroxymetronidazole Glucuronide [extracellular space] <-> 2-Hydroxymetronidazole Glucuronide [periplasm]

38. Glucuronate transport in via proton symport 2-Hydroxymetronidazole Glucuronide, periplasmatic
   2-Hydroxymetronidazole Glucuronide [periplasm] + H+ [periplasm] -> 2-Hydroxymetronidazole Glucuronide [cytosol] + H+ [cytosol]

39. beta-glucuronidase reaction product export 2-Hydroxymetronidazole, periplasmatic
   2-Hydroxymetronidazole [cytosol] -> 2-Hydroxymetronidazole [periplasm]

40. 2-Hydroxymetronidazole diffusion extracellular to periplasm
   2-Hydroxymetronidazole [extracellular space] <-> 2-Hydroxymetronidazole [periplasm]

41. L-dopa diffusion extracellular to periplasm
   L-dopa [extracellular space] <-> L-dopa [periplasm]

42. L-Dopa/Dopamine antiport, periplasmatic
   L-dopa [periplasm] + Dopamine [cytosol] <-> L-dopa [cytosol] + Dopamine [periplasm]

43. Dopamine diffusion extracellular to periplasm
   Dopamine [extracellular space] <-> Dopamine [periplasm]

44. 3-hydroxy S-ibuprofen-glucuronide diffusion extracellular to periplasm
   3-hydroxy S-ibuprofen-glucuronide [extracellular space] <-> 3-hydroxy S-ibuprofen-glucuronide [periplasm]

45. Glucuronate transport in via proton symport (in),3-hydroxy S-ibuprofen-glucuronide, periplasmatic
   3-hydroxy S-ibuprofen-glucuronide [periplasm] + H+ [periplasm] -> 3-hydroxy S-ibuprofen-glucuronide [cytosol] + H+ [cytosol]

46. beta-glucuronidase reaction product export,3-hydroxy S-ibuprofen, periplasmatic
   3-hydroxy S-ibuprofen [cytosol] -> 3-hydroxy S-ibuprofen [periplasm]

47. 3-hydroxy S-ibuprofen diffusion extracellular to periplasm
   3-hydroxy S-ibuprofen [extracellular space] <-> 3-hydroxy S-ibuprofen [periplasm]

48. beta-glucuronidase reaction product export 3-methoxy-acetaminophen, periplasmatic
   3-methoxy-acetaminophen [cytosol] -> 3-methoxy-acetaminophen [periplasm]

49. 3-methoxy-acetaminophen diffusion extracellular to periplasm
   3-methoxy-acetaminophen [extracellular space] <-> 3-methoxy-acetaminophen [periplasm]

50. 3-Hydroxy Carbamazepine Glucuronide diffusion extracellular to periplasm
   3-Hydroxy Carbamazepine Glucuronide [extracellular space] <-> 3-Hydroxy Carbamazepine Glucuronide [periplasm]

51. Glucuronate transport in via proton symport 3-Hydroxy Carbamazepine Glucuronide, periplasmatic
   3-Hydroxy Carbamazepine Glucuronide [periplasm] + H+ [periplasm] -> 3-Hydroxy Carbamazepine Glucuronide [cytosol] + H+ [cytosol]

52. beta-glucuronidase reaction product export 3-Hydroxycarbamazepine, periplasmatic
   3-Hydroxycarbamazepine [cytosol] -> 3-Hydroxycarbamazepine [periplasm]

53. 3-Hydroxycarbamazepine diffusion extracellular to periplasm
   3-Hydroxycarbamazepine [extracellular space] <-> 3-Hydroxycarbamazepine [periplasm]

54. 3-Hydroxydesloratadine Glucuronide diffusion extracellular to periplasm
   3-Hydroxydesloratadine Glucuronide [extracellular space] <-> 3-Hydroxydesloratadine Glucuronide [periplasm]

55. Glucuronate transport in via proton symport 3-Hydroxydesloratadine Glucuronide, periplasmatic
   3-Hydroxydesloratadine Glucuronide [periplasm] + H+ [periplasm] -> 3-Hydroxydesloratadine Glucuronide [cytosol] + H+ [cytosol]

56. beta-glucuronidase reaction product export 3-Hydroxydesloratadine, periplasmatic
   3-Hydroxydesloratadine [cytosol] -> 3-Hydroxydesloratadine [periplasm]

57. 3-Hydroxydesloratadine diffusion extracellular to periplasm
   3-Hydroxydesloratadine [extracellular space] <-> 3-Hydroxydesloratadine [periplasm]

58. 3-Hydroxy N-Desethylamiodarone Glucuronide (3-Hydroxy_MDEA_Glc) (M15) diffusion extracellular to periplasm
   3-Hydroxy N-Desethylamiodarone Glucuronide (3-Hydroxy_MDEA_Glc) (M15) [extracellular space] <-> 3-Hydroxy N-Desethylamiodarone Glucuronide (3-Hydroxy_MDEA_Glc) (M15) [periplasm]

59. Glucuronate transport in via proton symport 3-Hydroxy N-Desethylamiodarone Glucuronide (3-Hydroxy_MDEA_Glc) (M15), periplasmatic
   3-Hydroxy N-Desethylamiodarone Glucuronide (3-Hydroxy_MDEA_Glc) (M15) [periplasm] + H+ [periplasm] -> 3-Hydroxy N-Desethylamiodarone Glucuronide (3-Hydroxy_MDEA_Glc) (M15) [cytosol] + H+ [cytosol]

60. beta-glucuronidase reaction product export 3-Hydroxy N-Desethylamiodarone (3-Hydroxy_MDEA) (M8), periplasmatic
   3-Hydroxy N-Desethylamiodarone (3-Hydroxy_MDEA) (M8) [cytosol] -> 3-Hydroxy N-Desethylamiodarone (3-Hydroxy_MDEA) (M8) [periplasm]

61. 3-Hydroxy N-Desethylamiodarone (3-Hydroxy_MDEA) (M8) diffusion extracellular to periplasm
   3-Hydroxy N-Desethylamiodarone (3-Hydroxy_MDEA) (M8) [extracellular space] <-> 3-Hydroxy N-Desethylamiodarone (3-Hydroxy_MDEA) (M8) [periplasm]

62. 3-Hydroxymorphinan O-Glucuronide diffusion extracellular to periplasm
   3-Hydroxymorphinan O-Glucuronide [extracellular space] <-> 3-Hydroxymorphinan O-Glucuronide [periplasm]

63. Glucuronate transport in via proton symport 3-Hydroxymorphinan O-Glucuronide, periplasmatic
   3-Hydroxymorphinan O-Glucuronide [periplasm] + H+ [periplasm] -> 3-Hydroxymorphinan O-Glucuronide [cytosol] + H+ [cytosol]

64. beta-glucuronidase reaction product export 3-Hydroxymorphinan, periplasmatic
   3-Hydroxymorphinan [cytosol] -> 3-Hydroxymorphinan [periplasm]

65. 3-Hydroxymorphinan diffusion extracellular to periplasm
   3-Hydroxymorphinan [extracellular space] <-> 3-Hydroxymorphinan [periplasm]

66. 4-Aminobutanoate diffusion extracellular to periplasm
   4-Aminobutanoate [extracellular space] <-> 4-Aminobutanoate [periplasm]

67. 4-aminobutyrate reversible transport in via proton symport, irreversible, periplasmatic
   4-Aminobutanoate [periplasm] + H+ [periplasm] -> 4-Aminobutanoate [cytosol] + H+ [cytosol]

68. 4-aminobutyrate/glutamate antiport, periplasmatic
   4-Aminobutanoate [cytosol] + L-glutamate [periplasm] <-> 4-Aminobutanoate [periplasm] + L-glutamate [cytosol]

69. 4-Aminobenzoate diffusion extracellular to periplasm
   4-Aminobenzoate [extracellular space] <-> 4-Aminobenzoate [periplasm]

70. 4-aminobenzoic acid transport via proton symport, periplasmatic
   4-Aminobenzoate [periplasm] + H+ [periplasm] -> 4-Aminobenzoate [cytosol] + H+ [cytosol]

71. 4-Dehydroxytempol 1-O-Glucuronide diffusion extracellular to periplasm
   4-Dehydroxytempol 1-O-Glucuronide [extracellular space] <-> 4-Dehydroxytempol 1-O-Glucuronide [periplasm]

72. Glucuronate transport in via proton symport 4-Dehydroxytempol 1-O-Glucuronide, periplasmatic
   4-Dehydroxytempol 1-O-Glucuronide [periplasm] + H+ [periplasm] -> 4-Dehydroxytempol 1-O-Glucuronide [cytosol] + H+ [cytosol]

73. beta-glucuronidase reaction product export 4-Dehydroxytempol, periplasmatic
   4-Dehydroxytempol [cytosol] -> 4-Dehydroxytempol [periplasm]

74. 4-Dehydroxytempol diffusion extracellular to periplasm
   4-Dehydroxytempol [extracellular space] <-> 4-Dehydroxytempol [periplasm]

75. 4-OH-midazolam-glucuronide diffusion extracellular to periplasm
   4-OH-midazolam-glucuronide [extracellular space] <-> 4-OH-midazolam-glucuronide [periplasm]

76. Glucuronate transport in via proton symport 4-OH-midazolam-glucuronide, periplasmatic
   4-OH-midazolam-glucuronide [periplasm] + H+ [periplasm] -> 4-OH-midazolam-glucuronide [cytosol] + H+ [cytosol]

77. beta-glucuronidase reaction product export 4-OH-midazolam, periplasmatic
   4-OH-midazolam [cytosol] -> 4-OH-midazolam [periplasm]

78. 4-OH-midazolam diffusion extracellular to periplasm
   4-OH-midazolam [extracellular space] <-> 4-OH-midazolam [periplasm]

79. 4-Hydroxydiclofenac Glucuronide diffusion extracellular to periplasm
   4-Hydroxydiclofenac Glucuronide [extracellular space] <-> 4-Hydroxydiclofenac Glucuronide [periplasm]

80. Glucuronate transport in via proton symport 4-Hydroxydiclofenac Glucuronide, periplasmatic
   4-Hydroxydiclofenac Glucuronide [periplasm] + H+ [periplasm] -> 4-Hydroxydiclofenac Glucuronide [cytosol] + H+ [cytosol]

81. beta-glucuronidase reaction product export 4-Hydroxydiclofenac, periplasmatic
   4-Hydroxydiclofenac [cytosol] -> 4-Hydroxydiclofenac [periplasm]

82. 4-Hydroxydiclofenac diffusion extracellular to periplasm
   4-Hydroxydiclofenac [extracellular space] <-> 4-Hydroxydiclofenac [periplasm]

83. 4-Hydroxybenzyl Ketoprofen Glucuronide diffusion extracellular to periplasm
   4-Hydroxybenzyl Ketoprofen Glucuronide [extracellular space] <-> 4-Hydroxybenzyl Ketoprofen Glucuronide [periplasm]

84. Glucuronate transport in via proton symport 4-Hydroxybenzyl Ketoprofen Glucuronide, periplasmatic
   4-Hydroxybenzyl Ketoprofen Glucuronide [periplasm] + H+ [periplasm] -> 4-Hydroxybenzyl Ketoprofen Glucuronide [cytosol] + H+ [cytosol]

85. beta-glucuronidase reaction product export 4-Hydroxybenzyl Ketoprofen, periplasmatic
   4-Hydroxybenzyl Ketoprofen [cytosol] -> 4-Hydroxybenzyl Ketoprofen [periplasm]

86. 4-Hydroxybenzyl Ketoprofen diffusion extracellular to periplasm
   4-Hydroxybenzyl Ketoprofen [extracellular space] <-> 4-Hydroxybenzyl Ketoprofen [periplasm]

87. 4-Hydroxy Levamisole Glucuronide diffusion extracellular to periplasm
   4-Hydroxy Levamisole Glucuronide [extracellular space] <-> 4-Hydroxy Levamisole Glucuronide [periplasm]

88. Glucuronate transport in via proton symport 4-Hydroxy Levamisole Glucuronide, periplasmatic
   4-Hydroxy Levamisole Glucuronide [periplasm] + H+ [periplasm] -> 4-Hydroxy Levamisole Glucuronide [cytosol] + H+ [cytosol]

89. beta-glucuronidase reaction product export 4-Hydroxy Levamisole (M1), periplasmatic
   4-Hydroxy Levamisole (M1) [cytosol] -> 4-Hydroxy Levamisole (M1) [periplasm]

90. 4-Hydroxy Levamisole (M1) diffusion extracellular to periplasm
   4-Hydroxy Levamisole (M1) [extracellular space] <-> 4-Hydroxy Levamisole (M1) [periplasm]

91. 4-Hydroxymethamphetamine Glucuronide diffusion extracellular to periplasm
   4-Hydroxymethamphetamine Glucuronide [extracellular space] <-> 4-Hydroxymethamphetamine Glucuronide [periplasm]

92. Glucuronate transport in via proton symport 4-Hydroxymethamphetamine Glucuronide, periplasmatic
   4-Hydroxymethamphetamine Glucuronide [periplasm] + H+ [periplasm] -> 4-Hydroxymethamphetamine Glucuronide [cytosol] + H+ [cytosol]

93. beta-glucuronidase reaction product export 4-Hydroxymethamphetamine, periplasmatic
   4-Hydroxymethamphetamine [cytosol] -> 4-Hydroxymethamphetamine [periplasm]

94. 4-Hydroxymethamphetamine diffusion extracellular to periplasm
   4-Hydroxymethamphetamine [extracellular space] <-> 4-Hydroxymethamphetamine [periplasm]

95. 4-Hydroxypropranolol Glucuronide diffusion extracellular to periplasm
   4-Hydroxypropranolol Glucuronide [extracellular space] <-> 4-Hydroxypropranolol Glucuronide [periplasm]

96. Glucuronate transport in via proton symport 4-Hydroxypropranolol Glucuronide, periplasmatic
   4-Hydroxypropranolol Glucuronide [periplasm] + H+ [periplasm] -> 4-Hydroxypropranolol Glucuronide [cytosol] + H+ [cytosol]

97. beta-glucuronidase reaction product export 4-Hydroxypropanolol, periplasmatic
   4-Hydroxypropanolol [cytosol] -> 4-Hydroxypropanolol [periplasm]

98. 4-Hydroxypropanolol diffusion extracellular to periplasm
   4-Hydroxypropanolol [extracellular space] <-> 4-Hydroxypropanolol [periplasm]

99. 4-Hydroxy Triazolam Glucuronide diffusion extracellular to periplasm
   4-Hydroxy Triazolam Glucuronide [extracellular space] <-> 4-Hydroxy Triazolam Glucuronide [periplasm]

100. Glucuronate transport in via proton symport 4-Hydroxy Triazolam Glucuronide, periplasmatic
   4-Hydroxy Triazolam Glucuronide [periplasm] + H+ [periplasm] -> 4-Hydroxy Triazolam Glucuronide [cytosol] + H+ [cytosol]

101. beta-glucuronidase reaction product export 4-Hydroxytriazolam, periplasmatic
   4-Hydroxytriazolam [cytosol] -> 4-Hydroxytriazolam [periplasm]

102. 4-Hydroxytriazolam diffusion extracellular to periplasm
   4-Hydroxytriazolam [extracellular space] <-> 4-Hydroxytriazolam [periplasm]

103. 4-Hydroxyvoriconazole Glucuronide diffusion extracellular to periplasm
   4-Hydroxyvoriconazole Glucuronide [extracellular space] <-> 4-Hydroxyvoriconazole Glucuronide [periplasm]

104. Glucuronate transport in via proton symport 4-Hydroxyvoriconazole Glucuronide, periplasmatic
   4-Hydroxyvoriconazole Glucuronide [periplasm] + H+ [periplasm] -> 4-Hydroxyvoriconazole Glucuronide [cytosol] + H+ [cytosol]

105. beta-glucuronidase reaction product export 4-Hydroxyvoriconazole, periplasmatic
   4-Hydroxyvoriconazole [cytosol] -> 4-Hydroxyvoriconazole [periplasm]

106. 4-Hydroxyvoriconazole diffusion extracellular to periplasm
   4-Hydroxyvoriconazole [extracellular space] <-> 4-Hydroxyvoriconazole [periplasm]

107. 5-aminosalicylic acid (Mesalamine) diffusion extracellular to periplasm
   5-Aminosalicylic Acid (Mesalamine) [extracellular space] <-> 5-Aminosalicylic Acid (Mesalamine) [periplasm]

108. 5-aminosalicylic acid permease, periplasmatic
   5-Aminosalicylic Acid (Mesalamine) [periplasm] <-> 5-Aminosalicylic Acid (Mesalamine) [cytosol]

109. 5-Fluorouracil diffusion extracellular to periplasm
   5-Fluorouracil [extracellular space] <-> 5-Fluorouracil [periplasm]

110. 5-Fluorouracil transport via Faciliated Diffusion, periplasmatic
   5-Fluorouracil [periplasm] <-> 5-Fluorouracil [cytosol]

111. 5-Methyltetrahydrofolate diffusion extracellular to periplasm
   5-Methyltetrahydrofolate [extracellular space] <-> 5-Methyltetrahydrofolate [periplasm]

112. 5-hydroxy-fluvastatin-glucuronide diffusion extracellular to periplasm
   5-hydroxy-fluvastatin-glucuronide [extracellular space] <-> 5-hydroxy-fluvastatin-glucuronide [periplasm]

113. Glucuronate transport in via proton symport 5-hydroxy-fluvastatin-glucuronide, periplasmatic
   5-hydroxy-fluvastatin-glucuronide [periplasm] + H+ [periplasm] -> 5-hydroxy-fluvastatin-glucuronide [cytosol] + H+ [cytosol]

114. beta-glucuronidase reaction product export 5-hydroxy-fluvastatin, periplasmatic
   5-hydroxy-fluvastatin [cytosol] -> 5-hydroxy-fluvastatin [periplasm]

115. 5-hydroxy-fluvastatin diffusion extracellular to periplasm
   5-hydroxy-fluvastatin [extracellular space] <-> 5-hydroxy-fluvastatin [periplasm]

116. 5-Hydroxy-Sulfapyridine-O-Glucuronide diffusion extracellular to periplasm
   5-Hydroxy-Sulfapyridine-O-Glucuronide [extracellular space] <-> 5-Hydroxy-Sulfapyridine-O-Glucuronide [periplasm]

117. Glucuronate transport in via proton symport 5-Hydroxy-Sulfapyridine-O-Glucuronide, periplasmatic
   5-Hydroxy-Sulfapyridine-O-Glucuronide [periplasm] + H+ [periplasm] -> 5-Hydroxy-Sulfapyridine-O-Glucuronide [cytosol] + H+ [cytosol]

118. beta-glucuronidase reaction product export 5-Hydroxy-Sulfapyridine, periplasmatic
   5-Hydroxy-Sulfapyridine [cytosol] -> 5-Hydroxy-Sulfapyridine [periplasm]

119. 5-Hydroxy-Sulfapyridine diffusion extracellular to periplasm
   5-Hydroxy-Sulfapyridine [extracellular space] <-> 5-Hydroxy-Sulfapyridine [periplasm]

120. 6-beta-OH-gliclazide-glucuronide diffusion extracellular to periplasm
   6-beta-OH-gliclazide-glucuronide [extracellular space] <-> 6-beta-OH-gliclazide-glucuronide [periplasm]

121. Glucuronate transport in via proton symport 6-beta-OH-gliclazide-glucuronide, periplasmatic
   6-beta-OH-gliclazide-glucuronide [periplasm] + H+ [periplasm] -> 6-beta-OH-gliclazide-glucuronide [cytosol] + H+ [cytosol]

122. beta-glucuronidase reaction product export 6-beta-OH-gliclazide, periplasmatic
   6-beta-OH-gliclazide [cytosol] -> 6-beta-OH-gliclazide [periplasm]

123. 6-beta-OH-gliclazide diffusion extracellular to periplasm
   6-beta-OH-gliclazide [extracellular space] <-> 6-beta-OH-gliclazide [periplasm]

124. 6-hydroxy-fluvastatin-glucuronide diffusion extracellular to periplasm
   6-hydroxy-fluvastatin-glucuronide [extracellular space] <-> 6-hydroxy-fluvastatin-glucuronide [periplasm]

125. Glucuronate transport in via proton symport 6-hydroxy-fluvastatin-glucuronide, periplasmatic
   6-hydroxy-fluvastatin-glucuronide [periplasm] + H+ [periplasm] -> 6-hydroxy-fluvastatin-glucuronide [cytosol] + H+ [cytosol]

126. beta-glucuronidase reaction product export 6-hydroxy-fluvastatin, periplasmatic
   6-hydroxy-fluvastatin [cytosol] -> 6-hydroxy-fluvastatin [periplasm]

127. 6-hydroxy-fluvastatin diffusion extracellular to periplasm
   6-hydroxy-fluvastatin [extracellular space] <-> 6-hydroxy-fluvastatin [periplasm]

128. 7-Aminoclonazepam diffusion extracellular to periplasm
   7-Aminoclonazepam [extracellular space] <-> 7-Aminoclonazepam [periplasm]

129. 7-beta-OH-gliclazide-glucuronide diffusion extracellular to periplasm
   7-beta-OH-gliclazide-glucuronide [extracellular space] <-> 7-beta-OH-gliclazide-glucuronide [periplasm]

130. Glucuronate transport in via proton symport (in),7-beta-OH-gliclazide-glucuronide, periplasmatic
   7-beta-OH-gliclazide-glucuronide [periplasm] + H+ [periplasm] -> 7-beta-OH-gliclazide-glucuronide [cytosol] + H+ [cytosol]

131. beta-glucuronidase reaction product export,7-beta-OH-gliclazide, periplasmatic
   7-beta-OH-gliclazide [cytosol] -> 7-beta-OH-gliclazide [periplasm]

132. 7-beta-OH-gliclazide diffusion extracellular to periplasm
   7-beta-OH-gliclazide [extracellular space] <-> 7-beta-OH-gliclazide [periplasm]

133. 7-Dehydrochenodeoxycholate diffusion extracellular to periplasm
   7-Dehydrochenodeoxycholate [extracellular space] <-> 7-Dehydrochenodeoxycholate [periplasm]

134. 3alpha,12alpha-Dihydroxy-7-oxo-5beta-cholanate diffusion extracellular to periplasm
   3alpha,12alpha-Dihydroxy-7-oxo-5beta-cholanate [extracellular space] <-> 3alpha,12alpha-Dihydroxy-7-oxo-5beta-cholanate [periplasm]

135. Bile acid transport, 7-Dehydrocholate, periplasmatic
   3alpha,12alpha-Dihydroxy-7-oxo-5beta-cholanate [periplasm] + H+ [periplasm] <-> 3alpha,12alpha-Dihydroxy-7-oxo-5beta-cholanate [cytosol] + H+ [cytosol]

136. 7-hydroxy-Efavirenz Glucuronide diffusion extracellular to periplasm
   7-hydroxy-Efavirenz Glucuronide [extracellular space] <-> 7-hydroxy-Efavirenz Glucuronide [periplasm]

137. Glucuronate transport in via proton symport 7-hydroxy-Efavirenz Glucuronide, periplasmatic
   7-hydroxy-Efavirenz Glucuronide [periplasm] + H+ [periplasm] -> 7-hydroxy-Efavirenz Glucuronide [cytosol] + H+ [cytosol]

138. beta-glucuronidase reaction product export 7-hydroxy-Efavirenz, periplasmatic
   7-hydroxy-Efavirenz [cytosol] -> 7-hydroxy-Efavirenz [periplasm]

139. 7-hydroxy-Efavirenz diffusion extracellular to periplasm
   7-hydroxy-Efavirenz [extracellular space] <-> 7-hydroxy-Efavirenz [periplasm]

140. 8,14-Dihydroxyefavirenz Glucuronide diffusion extracellular to periplasm
   8,14-Dihydroxyefavirenz Glucuronide [extracellular space] <-> 8,14-Dihydroxyefavirenz Glucuronide [periplasm]

141. Glucuronate transport in via proton symport 8 14-Dihydroxyefavirenz Glucuronide, periplasmatic
   8,14-Dihydroxyefavirenz Glucuronide [periplasm] + H+ [periplasm] -> 8,14-Dihydroxyefavirenz Glucuronide [cytosol] + H+ [cytosol]

142. beta-glucuronidase reaction product export 8 14-Dihydroxyefavirenz, periplasmatic
   8,14-Dihydroxyefavirenz [cytosol] -> 8,14-Dihydroxyefavirenz [periplasm]

143. 8,14-Dihydroxyefavirenz diffusion extracellular to periplasm
   8,14-Dihydroxyefavirenz [extracellular space] <-> 8,14-Dihydroxyefavirenz [periplasm]

144. 8-hydroxy-Efavirenz Glucuronide diffusion extracellular to periplasm
   8-hydroxy-Efavirenz Glucuronide [extracellular space] <-> 8-hydroxy-Efavirenz Glucuronide [periplasm]

145. Glucuronate transport in via proton symport 8-hydroxy-Efavirenz Glucuronide, periplasmatic
   8-hydroxy-Efavirenz Glucuronide [periplasm] + H+ [periplasm] -> 8-hydroxy-Efavirenz Glucuronide [cytosol] + H+ [cytosol]

146. beta-glucuronidase reaction product export 8-hydroxy-Efavirenz, periplasmatic
   8-hydroxy-Efavirenz [cytosol] -> 8-hydroxy-Efavirenz [periplasm]

147. 8-hydroxy-Efavirenz diffusion extracellular to periplasm
   8-hydroxy-Efavirenz [extracellular space] <-> 8-hydroxy-Efavirenz [periplasm]

148. N-Acetyl-5-Aminosalicylic Acid permease, periplasmatic
   N-Acetyl-5-Aminosalicylic Acid [cytosol] <-> N-Acetyl-5-Aminosalicylic Acid [periplasm]

149. N-Acetyl-5-Aminosalicylic Acid diffusion extracellular to periplasm
   N-Acetyl-5-Aminosalicylic Acid [extracellular space] <-> N-Acetyl-5-Aminosalicylic Acid [periplasm]

150. acetaldehyde diffusion extracellular to periplasm
   Acetaldehyde [extracellular space] <-> Acetaldehyde [periplasm]

151. Acetaldehyde Reversible Transport, periplasmatic
   Acetaldehyde [periplasm] <-> Acetaldehyde [cytosol]

152. N-acetyl-D-glucosamine diffusion extracellular to periplasm
   N-acetyl-D-glucosamine [extracellular space] <-> N-acetyl-D-glucosamine [periplasm]

153. N-Acetyl-D-glucosamine transport via PEP:Pyr PTS, periplasmatic
   N-acetyl-D-glucosamine [periplasm] + Phosphoenolpyruvate [cytosol] -> N-acetyl-D-glucosamine 6-phosphate(2-) [cytosol] + Pyruvate [cytosol]

154. N-Acetylisoniazid permease, periplasmatic
   N-Acetylisoniazid [cytosol] <-> N-Acetylisoniazid [periplasm]

155. N-Acetylisoniazid diffusion extracellular to periplasm
   N-Acetylisoniazid [extracellular space] <-> N-Acetylisoniazid [periplasm]

156. Acetaminophen glucuronide diffusion extracellular to periplasm
   Acetaminophen glucuronide [extracellular space] <-> Acetaminophen glucuronide [periplasm]

157. Glucuronate transport in via proton symport Acetaminophen glucuronide, periplasmatic
   Acetaminophen glucuronide [periplasm] + H+ [periplasm] -> Acetaminophen glucuronide [cytosol] + H+ [cytosol]

158. Acetaminophen Glucuronide diffusion extracellular to periplasm
   Acetaminophen Glucuronide [extracellular space] <-> Acetaminophen Glucuronide [periplasm]

159. Glucuronate transport in via proton symport Acetaminophen Glucuronide, periplasmatic
   Acetaminophen Glucuronide [periplasm] + H+ [periplasm] -> Acetaminophen Glucuronide [cytosol] + H+ [cytosol]

160. beta-glucuronidase reaction product export Acetaminophen, periplasmatic
   acetaminophen/ paracetamol [cytosol] -> acetaminophen/ paracetamol [periplasm]

161. acetaminophen/ paracetamol diffusion extracellular to periplasm
   acetaminophen/ paracetamol [extracellular space] <-> acetaminophen/ paracetamol [periplasm]

162. Acetyl 4-Aminobenzoylglycine Glucuronide diffusion extracellular to periplasm
   Acetyl 4-Aminobenzoylglycine Glucuronide [extracellular space] <-> Acetyl 4-Aminobenzoylglycine Glucuronide [periplasm]

163. Glucuronate transport in via proton symport Acetyl 4-Aminobenzoylglycine Glucuronide, periplasmatic
   Acetyl 4-Aminobenzoylglycine Glucuronide [periplasm] + H+ [periplasm] -> Acetyl 4-Aminobenzoylglycine Glucuronide [cytosol] + H+ [cytosol]

164. beta-glucuronidase reaction product export Acetyl 4-Aminobenzoylglycine, periplasmatic
   Acetyl 4-Aminobenzoylglycine [cytosol] -> Acetyl 4-Aminobenzoylglycine [periplasm]

165. Acetyl 4-Aminobenzoylglycine diffusion extracellular to periplasm
   Acetyl 4-Aminobenzoylglycine [extracellular space] <-> Acetyl 4-Aminobenzoylglycine [periplasm]

166. acetate diffusion extracellular to periplasm
   Acetate [extracellular space] <-> Acetate [periplasm]

167. acetate transporter, periplasmatic
   Acetate [periplasm] <-> Acetate [cytosol]

168. Adenosine diffusion extracellular to periplasm
   Adenosine [extracellular space] <-> Adenosine [periplasm]

169. Adenosine Transport Cnt3, periplasmatic
   Adenosine [periplasm] + H+ [periplasm] <-> Adenosine [cytosol] + H+ [cytosol]

170. Adenosylcobalamin diffusion extracellular to periplasm
   Adenosylcobalamin [extracellular space] <-> Adenosylcobalamin [periplasm]

171. Adenosylcobalamin transport via ABC system, periplasmatic
   Adenosylcobalamin [periplasm] + ATP [cytosol] + H2O [cytosol] -> Adenosylcobalamin [cytosol] + ADP [cytosol] + H+ [cytosol] + phosphate [cytosol]

172. Release of B12 by SIMPle Diffusion, periplasmatic
   Adenosylcobalamin [cytosol] -> Adenosylcobalamin [periplasm]

173. 2-Oxoglutarate diffusion extracellular to periplasm
   2-Oxoglutarate [extracellular space] <-> 2-Oxoglutarate [periplasm]

174. 2-oxoglutarate reversible transport via symport, periplasmatic
   2-Oxoglutarate [periplasm] + H+ [periplasm] <-> 2-Oxoglutarate [cytosol] + H+ [cytosol]

175. L-alanyl-L-aspartate diffusion extracellular to periplasm
   L-alanyl-L-aspartate [extracellular space] <-> L-alanyl-L-aspartate [periplasm]

176. L-alanyl-L-aspartate transport via ABC system, periplasmatic
   L-alanyl-L-aspartate [periplasm] + ATP [cytosol] + H2O [cytosol] -> ADP [cytosol] + L-alanyl-L-aspartate [cytosol] + H+ [cytosol] + phosphate [cytosol]

177. L-alanyl-L-glutamine diffusion extracellular to periplasm
   L-alanyl-L-glutamine [extracellular space] <-> L-alanyl-L-glutamine [periplasm]

178. L-alanyl-L-glutamine transport via ABC system, periplasmatic
   L-alanyl-L-glutamine [periplasm] + ATP [cytosol] + H2O [cytosol] -> ADP [cytosol] + L-alanyl-L-glutamine [cytosol] + H+ [cytosol] + phosphate [cytosol]

179. L-alanyl-L-glutamate diffusion extracellular to periplasm
   L-alanyl-L-glutamate [extracellular space] <-> L-alanyl-L-glutamate [periplasm]

180. L-alanyl-L-glutamate transport via ABC system, periplasmatic
   L-alanyl-L-glutamate [periplasm] + ATP [cytosol] + H2O [cytosol] -> ADP [cytosol] + L-alanyl-L-glutamate [cytosol] + H+ [cytosol] + phosphate [cytosol]

181. L-alanylglycine diffusion extracellular to periplasm
   L-alanylglycine [extracellular space] <-> L-alanylglycine [periplasm]

182. L-alanylglycine transport via ABC system, periplasmatic
   L-alanylglycine [periplasm] + ATP [cytosol] + H2O [cytosol] -> ADP [cytosol] + L-alanylglycine [cytosol] + H+ [cytosol] + phosphate [cytosol]

183. L-alanyl-L-histidine diffusion extracellular to periplasm
   L-alanyl-L-histidine [extracellular space] <-> L-alanyl-L-histidine [periplasm]

184. L-alanyl-L-histidine transport via ABC system, periplasmatic
   L-alanyl-L-histidine [periplasm] + ATP [cytosol] + H2O [cytosol] -> ADP [cytosol] + L-alanyl-L-histidine [cytosol] + H+ [cytosol] + phosphate [cytosol]

185. L-alanyl-L-leucine diffusion extracellular to periplasm
   L-alanyl-L-leucine [extracellular space] <-> L-alanyl-L-leucine [periplasm]

186. L-alanyl-L-leucine transport via ABC system, periplasmatic
   L-alanyl-L-leucine [periplasm] + ATP [cytosol] + H2O [cytosol] -> ADP [cytosol] + L-alanyl-L-leucine [cytosol] + H+ [cytosol] + phosphate [cytosol]

187. L-alanyl-L-threonine diffusion extracellular to periplasm
   L-alanyl-L-threonine [extracellular space] <-> L-alanyl-L-threonine [periplasm]

188. L-alanyl-L-threonine transport via ABC system, periplasmatic
   L-alanyl-L-threonine [periplasm] + ATP [cytosol] + H2O [cytosol] -> ADP [cytosol] + L-alanyl-L-threonine [cytosol] + H+ [cytosol] + phosphate [cytosol]

189. D-alanine diffusion extracellular to periplasm
   D-alanine [extracellular space] <-> D-alanine [periplasm]

190. D-Alanine Transport via Proton Symport, periplasmatic
   D-alanine [periplasm] + H+ [periplasm] <-> D-alanine [cytosol] + H+ [cytosol]

191. L-alanine diffusion extracellular to periplasm
   L-alanine [extracellular space] <-> L-alanine [periplasm]

192. Transport of Alanine via Pat4, periplasmatic
   L-alanine [periplasm] <-> L-alanine [cytosol]

193. L-alanine transport in via proton symport, periplasmatic
   L-alanine [periplasm] + H+ [periplasm] -> L-alanine [cytosol] + H+ [cytosol]

194. Allantoin diffusion extracellular to periplasm
   Allantoin [extracellular space] <-> Allantoin [periplasm]

195. Allatoin transport in via proton symport, periplasmatic
   Allantoin [periplasm] + H+ [periplasm] <-> Allantoin [cytosol] + H+ [cytosol]

196. 4-Hydroxyalprazolam Glucuronide diffusion extracellular to periplasm
   4-Hydroxyalprazolam Glucuronide [extracellular space] <-> 4-Hydroxyalprazolam Glucuronide [periplasm]

197. Glucuronate transport in via proton symport 4-Hydroxyalprazolam Glucuronide, periplasmatic
   4-Hydroxyalprazolam Glucuronide [periplasm] + H+ [periplasm] -> 4-Hydroxyalprazolam Glucuronide [cytosol] + H+ [cytosol]

198. beta-glucuronidase reaction product export 4-Hydroxyalprazolam, periplasmatic
   4-Hydroxyalprazolam [cytosol] -> 4-Hydroxyalprazolam [periplasm]

199. 4-Hydroxyalprazolam diffusion extracellular to periplasm
   4-Hydroxyalprazolam [extracellular space] <-> 4-Hydroxyalprazolam [periplasm]

200. Alpha-Hydroxyalprazolam Glucuronide diffusion extracellular to periplasm
   Alpha-Hydroxyalprazolam Glucuronide [extracellular space] <-> Alpha-Hydroxyalprazolam Glucuronide [periplasm]

201. Glucuronate transport in via proton symport Alpha-Hydroxyalprazolam Glucuronide, periplasmatic
   Alpha-Hydroxyalprazolam Glucuronide [periplasm] + H+ [periplasm] -> Alpha-Hydroxyalprazolam Glucuronide [cytosol] + H+ [cytosol]

202. beta-glucuronidase reaction product export Alpha-Hydroxyalprazolam, periplasmatic
   Alpha-Hydroxyalprazolam [cytosol] -> Alpha-Hydroxyalprazolam [periplasm]

203. Alpha-Hydroxyalprazolam diffusion extracellular to periplasm
   Alpha-Hydroxyalprazolam [extracellular space] <-> Alpha-Hydroxyalprazolam [periplasm]

204. Desmethylalfentanil Glucuronide (AM14 Glucuronide) diffusion extracellular to periplasm
   Desmethylalfentanil Glucuronide (AM14 Glucuronide) [extracellular space] <-> Desmethylalfentanil Glucuronide (AM14 Glucuronide) [periplasm]

205. Glucuronate transport in via proton symport Desmethylalfentanil Glucuronide (AM14 Glucuronide), periplasmatic
   Desmethylalfentanil Glucuronide (AM14 Glucuronide) [periplasm] + H+ [periplasm] -> Desmethylalfentanil Glucuronide (AM14 Glucuronide) [cytosol] + H+ [cytosol]

206. beta-glucuronidase reaction product export Desmethylalfentanil (AM14), periplasmatic
   Desmethylalfentanil (AM14) [cytosol] -> Desmethylalfentanil (AM14) [periplasm]

207. Desmethylalfentanil (AM14) diffusion extracellular to periplasm
   Desmethylalfentanil (AM14) [extracellular space] <-> Desmethylalfentanil (AM14) [periplasm]

208. beta-glucuronidase reaction product export AM1c (cyclosporine), periplasmatic
   AM1c (cyclosporine) [cytosol] -> AM1c (cyclosporine) [periplasm]

209. AM1c (cyclosporine) diffusion extracellular to periplasm
   AM1c (cyclosporine) [extracellular space] <-> AM1c (cyclosporine) [periplasm]

210. AM1c-glucuronide (cyclosporine) diffusion extracellular to periplasm
   AM1c-glucuronide (cyclosporine) [extracellular space] <-> AM1c-glucuronide (cyclosporine) [periplasm]

Subsystem: Transport, periplasmatic